pyrimidine deoxyribonucleotides de novo biosynthesis II in an organism or community that the file does not name
Subsystem of filtered-Reactions.tbl (DriesClose/Validation-PaRMMoSaHN), a genome-scale metabolic model of an organism or community that the file does not name. It holds 20 reactions and 4 genes.

reaction | equation | compartment | EC | gene rule | PMID
ATP:2'-deoxy-5-hydroxymethylcytidine-5'-diphosphate phosphotransferase | ATP + 2'-Deoxy-5-hydroxymethylcytidine-5'-diphosphate <-> ADP + 2'-Deoxy-5-hydroxymethylcytidine-5'-triphosphate | cytosol | 2.7.4.6 | HFBJIN_01030 | -
ATP:UDP phosphotransferase | ATP + UDP <-> ADP + UTP | cytosol | 2.7.4.6 | HFBJIN_01030 | -
Anaerobic Uridine desoxribonucleotide-triphosphate reductase | H+ + Formate + UTP -> H2O + CO2 + dUTP | cytosol | 1.1.98.6 | HFBJIN_00385 | -
ATP:dUDP phosphotransferase | ATP + dUDP <-> ADP + dUTP | cytosol | 2.7.4.6 | HFBJIN_01030 | -
ATP:GDP phosphotransferase | ATP + GDP <-> ADP + GTP | cytosol | 2.7.4.6 | HFBJIN_01030 | -
ATP:nucleoside-diphosphate phosphotransferase | ATP + NDP <-> ADP + NTP | cytosol | 2.7.4.6 | HFBJIN_01030 | -
ATP:CDP phosphotransferase | ATP + CDP <-> ADP + CTP | cytosol | 2.7.4.6 | HFBJIN_01030 | -
Anaerobic Cytosine desoxribonucleotide-triphosphate reductase | H+ + Formate + CTP -> H2O + CO2 + dCTP | cytosol | 1.1.98.6 | HFBJIN_00385 | -
ATP:dCDP phosphotransferase | ATP + dCDP <-> ADP + dCTP | cytosol | 2.7.4.6 | HFBJIN_01030 | -
ATP:IDP phosphotransferase | ATP + IDP <-> ADP + ITP | cytosol | 2.7.4.6 | HFBJIN_01030 | -
ATP:dADP phosphotransferase | ATP + dADP <-> ADP + dATP | cytosol | 2.7.4.6 | HFBJIN_01030 | -
ATP:dGDP phosphotransferase | ATP + dGDP <-> ADP + dGTP | cytosol | 2.7.4.6 | HFBJIN_01030 | -
ATP:dUMP phosphotransferase | H+ + ATP + dUMP <-> ADP + dUDP | cytosol | 2.7.4.12, 2.7.4.13, 2.7.4.9 | HFBJIN_00725 | -
5,10-Methylenetetrahydrofolate:dUMP C-methyltransferase | 5-10-Methylenetetrahydrofolate + dUMP -> Dihydrofolate + dTMP | cytosol | 2.1.1.45 | HFBJIN_25350 | -
ATP:dTMP phosphotransferase | H+ + ATP + dTMP <-> ADP + dTDP | cytosol | 2.7.4.12, 2.7.4.13, 2.7.4.9 | HFBJIN_00725 | -
ATP:dTDP phosphotransferase | ATP + dTDP <-> ADP + TTP | cytosol | 2.7.4.6 | HFBJIN_01030 | -
TMDSf | 5-10-Methylenetetrahydrofolate + dUMP + FMNH2 <-> H+ + FMN + Tetrahydrofolate + dTMP | cytosol | 2.1.1.45 | HFBJIN_25350 | -
ATP:dIDP phosphotransferase | ATP + dIDP <-> ADP + dITP | cytosol | 2.7.4.6 | HFBJIN_01030 | -
Anaerobic Adenosine desoxribonucleotide-triphosphate reductase | H+ + ATP + Formate -> H2O + CO2 + dATP | cytosol | 1.1.98.6 | HFBJIN_00385 | -
Anaerobic Guanine desoxribonucleotide-triphosphate reductase | H+ + Formate + GTP -> H2O + CO2 + dGTP | cytosol | 1.1.98.6 | HFBJIN_00385 | -